AGORA2 Escherichia coli O157 H7 str H093800014: Pyruvate metabolism
Organism: Escherichia coli O157 H7 str H093800014
24 reactions and 35 genes.

- Acetaldehyde + CoA + NAD+ <-> Acetyl-CoA + H+ + NADH in the cytosol. acetaldehyde dehydrogenase (acetylating) (EC 1.2.1.10), encoded by QZ19_RS19875 or QZ19_RS10060.
- Acetyl-CoA + Carboxybiotin-carboxyl-carrier protein -> Holocarboxylase (biotin covalent bound to Lys residue of apoC) + Malonyl-CoA in the cytosol. Acetyl-CoA:carbon-dioxide ligase (ADP-forming) (EC 6.4.1.2), encoded by QZ19_RS07045 and QZ19_RS01450.
- Acetyl-CoA + CO2 + Reduced ferredoxin <-> CoA + Oxidized ferredoxin + H+ + Pyruvate in the cytosol. Pyruvate-flavodoxin oxidoreductase (EC 1.2.7.-) (EC 1.2.7.1), encoded by QZ19_RS10860.
- D-lactate + NAD+ <-> H+ + NADH + Pyruvate in the cytosol. D-Lactate Dehydrogenase (EC 1.1.1.28), encoded by QZ19_RS08065 or QZ19_RS10875.
- CoA + Pyruvate -> Acetyl-CoA + Formate in the cytosol. pyruvate formate lyase (EC 2.3.1.54), encoded by (QZ19_RS08890 or QZ19_RS21080 or QZ19_RS22765) or (QZ19_RS22770 or QZ19_RS08450 or QZ19_RS08885).
- Acetyl-CoA + phosphate <-> Acetyl phosphate + CoA in the cytosol. phosphotransacetylase (EC 2.3.1.8), encoded by QZ19_RS07140.
- Acetate + ATP <-> Acetyl phosphate + ADP in the cytosol. acetate kinase (EC 2.7.2.1), encoded by QZ19_RS21085 or QZ19_RS07145.
- Acetyl phosphate + H2O -> Acetate + H+ + phosphate in the cytosol. acylphosphatase (2) (EC 3.6.1.7), encoded by QZ19_RS09230.
- Formate + H+ -> CO2 + Hydrogen in the cytosol. Formate-hydrogen lyase (EC 1.2.1.2, 1.12.1.2), no gene assigned.
- H2O + Pyruvate + Ubiquinone-8 -> Acetate + CO2 + Ubiquinol-8 in the cytosol. pyruvate oxidase (EC 1.2.2.2), encoded by QZ19_RS08735.
- CO2 + NADH + Succinyl-CoA -> 2-Oxoglutarate + CoA + NAD+ in the cytosol. 2-Oxogluterate synthase (EC 1.2.4.2, 1.8.1.4, 2.3.1.61), encoded by QZ19_RS20095 or QZ19_RS20100.
- D-Glyceraldehyde + H+ + NADH <-> Glycerol + NAD+ in the cytosol. alcohol dehydrogenase (glycerol) (EC 1.1.1.1), encoded by QZ19_RS19875 or QZ19_RS17335 or QZ19_RS04615 or QZ19_RS04180 or QZ19_RS03025.
- H2O + (S)-lactaldehyde + NAD+ -> 2 H+ + L-lactate + NADH in the cytosol. Lactaldehyde Dehydrogenase (EC 1.2.1.22), encoded by QZ19_RS03015 or QZ19_RS10970.
- 2 Ferricytochrome c + L-lactate -> 2 Ferrocytochrome C + 2 H+ + Pyruvate in the cytosol. L-Lactate dehydrogenase, irreversible, encoded by QZ19_RS19525.
- L-lactate + Ubiquinone-8 -> Pyruvate + Ubiquinol-8 in the cytosol. L-Lactate dehydrogenase (ubiquinone) (EC 1.1.2.3), encoded by QZ19_RS19525.
- L-lactate + Menaquinone 8 -> Menaquinol 8 + Pyruvate in the cytosol. L-Lactate dehydrogenase (menaquinone) (EC 1.1.2.3), encoded by QZ19_RS19525.
- L-malate + NADP+ -> CO2 + NADPH + Pyruvate in the cytosol. Malic Enzyme (NADP) (EC 1.1.1.40), encoded by QZ19_RS10020.
- H+ + Oxaloacetate + phosphate <-> CO2 + H2O + Phosphoenolpyruvate in the cytosol. phosphoenolpyruvate carboxylase, reversible (EC 4.1.1.31), encoded by QZ19_RS22790.
- glycerone + Phosphoenolpyruvate -> Dihydroxyacetone phosphate + Pyruvate in the cytosol. Dihydroxyacetone phosphotransferase (EC 2.7.1.121), encoded by QZ19_RS19660 or QZ19_RS19660 or QZ19_RS19660 or QZ19_RS19665 or QZ19_RS19660 or QZ19_RS19670.
- Dihydroxyacetone phosphate -> methylglyoxal + phosphate in the cytosol. Methylglyoxal Synthase (EC 4.2.3.3), encoded by QZ19_RS09200.
- Reduced glutathione + methylglyoxal -> (R)-S-lactoylglutathionate(1-) in the cytosol. Lactoylglutathione Lyase (EC 4.4.1.5), encoded by QZ19_RS13435.
- H2O + (R)-S-lactoylglutathionate(1-) -> Reduced glutathione + H+ + D-lactate in the cytosol. Hydroxyacylglutathione Hydrolase (EC 3.1.2.6), encoded by QZ19_RS15580.
- 2 Ferricytochrome c + D-lactate -> 2 Ferrocytochrome C + 2 H+ + Pyruvate in the cytosol. D-Lactate dehydrogenase irreversible (EC 1.1.2.4, 1.1.2.5), encoded by QZ19_RS08065 or QZ19_RS10875.
- D-lactate + Ubiquinone-8 -> Pyruvate + Ubiquinol-8 in the cytosol. D-lactate dehydrogenase (EC 1.1.2.4), encoded by QZ19_RS08065 or QZ19_RS10875.

Genes: QZ19_RS19875, QZ19_RS10060, QZ19_RS07045, QZ19_RS01450, QZ19_RS21085, QZ19_RS07145, QZ19_RS09230, QZ19_RS20095, QZ19_RS20100, QZ19_RS17335, QZ19_RS04615, QZ19_RS04180, QZ19_RS03025, QZ19_RS19660, QZ19_RS19665, QZ19_RS19670, QZ19_RS08065, QZ19_RS10875, QZ19_RS15580, QZ19_RS03015, QZ19_RS10970, QZ19_RS13435, QZ19_RS19525, QZ19_RS10020, QZ19_RS09200, QZ19_RS08890, QZ19_RS21080, QZ19_RS22765, QZ19_RS22770, QZ19_RS08450, QZ19_RS08885, QZ19_RS10860, QZ19_RS08735, QZ19_RS22790, QZ19_RS07140